Tetrahydrobiopterin metabolism in Mus musculus
Subsystem of Mus musculus (BaloniLab/iMiceBrain), a genome-scale metabolic model of Mus musculus. It holds 13 reactions and 12 genes.

1. Tetrahydrobiopterin-4a-carbinolamine dehydratase (THBPT4ACAMDASE)
   4A-Hydroxytetrahydrobiopterin => H2O + 6,7-Dihydrobiopterin  (cytoplasm)
   Genes: Pcbd1

2. 6,7-dihydropteridine reductase (DHPR), EC 1.5.1.34
   H+ + NADH + 6,7-Dihydrobiopterin => NAD+ + 5,6,7,8-Tetrahydrobiopterin  (cytoplasm)
   Genes: Qdpr

3. L-Tryptophan, Tetrahydrobiopterin:Oxygen Oxidoreductase (5-Hydroxylating) (r0403)
   Oxygen + 5,6,7,8-Tetrahydrobiopterin + L-Tryptophan => H2O + 5-Hydroxy-L-Tryptophan + 6,7-Dihydrobiopterin  (cytoplasm)
   Genes: Tph1 or Tph2

4. NADPH:6,7-dihydropteridine oxidoreductase Folate biosynthesis EC:1.5.1.34 (r0398)
   H+ + NADPH + 6,7-Dihydrobiopterin => NADP+ + 5,6,7,8-Tetrahydrobiopterin  (cytoplasm)
   Genes: Qdpr

5. 4A-Hydroxytetrahydrobiopterin Dehydratase (RE0830N)
   4A-Hydroxytetrahydrobiopterin <=> H2O + Quinonoid Dihydrobiopterin  (nucleus)
   Genes: Pcbd1 or Pcbd2

6. 4A-Hydroxytetrahydrobiopterin Dehydratase (RE2660N)
   O2-4A-Cyclic-Tetrahydrobiopterin <=> Quinonoid Dihydrobiopterin  (nucleus)
   Genes: Pcbd1 or Pcbd2

7. 4A-Hydroxytetrahydrobiopterin Dehydratase (RE1709N)
   4A-Hydroxytetrahydrobiopterin <=> H2O + O2-4A-Cyclic-Tetrahydrobiopterin  (nucleus)
   Genes: Pcbd1 or Pcbd2

8. GTP cyclohydrolase I (GTPCI), EC 3.5.4.16
   H2O + GTP => H+ + Formate + 7,8-Dihydroneopterin 3-Triphosphate  (cytoplasm)
   Genes: Gch1

9. 6-pyruvoyltetrahydropterin synthase (PTHPS), EC 4.2.3.12
   7,8-Dihydroneopterin 3-Triphosphate => Triphosphate + 6-Pyruvoyl-5,6,7,8-Tetrahydropterin  (cytoplasm)
   Genes: Pts

10. Sepiapterin reductase (SPR), EC 1.1.1.153
   2 H+ + 2 NADPH + 6-Pyruvoyl-5,6,7,8-Tetrahydropterin => 2 NADP+ + 5,6,7,8-Tetrahydrobiopterin  (cytoplasm)
   Genes: Spr

11. 6-Lactoyl-5,6,7,8-tetrahydropterin:NADP+ 2-oxidoreductase Folate biosynthesis EC:1.1.1.220 (r0673), EC 1.1.1.153
   H+ + NADPH + 6-Pyruvoyl-5,6,7,8-Tetrahydropterin => NADP+ + 6-Lactoyl-5,6,7,8-Tetrahydropterin  (cytoplasm)
   Genes: Spr

12. Tetrahydrobiopterin:NADP+ oxidoreductase Folate biosynthesis EC:1.1.1.153 (r0402)
   H+ + NADPH + 6-Lactoyl-5,6,7,8-Tetrahydropterin => NADP+ + 5,6,7,8-Tetrahydrobiopterin  (cytoplasm)
   Genes: Spr

13. 2-Amino-4-Hydroxy-6- (Erythro-1, 2, 3-Trihydroxypropyl) Dihydropteridine Triphosphate Phosphohydrolase (Alkaline Optimum) (HMR_4816)
   3 H2O + 7,8-Dihydroneopterin 3-Triphosphate => 2 H+ + 3 Orthophosphate + Dihydroneopterin  (cytoplasm)
   Genes: Alpl or Alpi or Alppl2 or Akp3